A KEGG organism pathway
Organism: Klebsiella pneumoniae subsp. pneumoniae KPNIH32 (Prokaryotes > Bacteria > Enterobacteria > Klebsiella)
The steps and any description are KEGG's general ones. This genome's genes are matched to them by orthology.

Genes
  KPNIH32_21815: DNA mismatch repair protein MutS [K03555]
  KPNIH32_02275: DNA mismatch repair protein [K03572]
  KPNIH32_22510: DNA mismatch repair protein [K03573]
  uvrD (KPNIH32_00865): DNA-dependent helicase II [K03657; EC 5.6.2.4]
  sbcB (KPNIH32_18155): exonuclease I [K01141; EC 3.1.11.1]
  xseA (KPNIH32_20360): exodeoxyribonuclease VII large subunit [K03601; EC 3.1.11.6]
  KPNIH32_05855: exodeoxyribonuclease VII small subunit [K03602; EC 3.1.11.6]
  KPNIH32_17010: exodeoxyribonuclease X [K10857; EC 3.1.11.-]
  KPNIH32_22950: ssDNA exonuclease RecJ [K07462; EC 3.1.-.-]
  KPNIH32_01565: single-stranded DNA-binding protein [K03111]
  KPNIH32_27780: single-stranded DNA-binding protein [K03111]
  KPNIH32_28915: single-stranded DNA-binding protein [K03111]
  dnaE (KPNIH32_04890): DNA polymerase III subunit alpha [K02337; EC 2.7.7.7]
  KPNIH32_27450: DNA polymerase III subunit beta [K02338; EC 2.7.7.7]
  KPNIH32_06255: DNA polymerase III subunits gamma and tau [K02343; EC 2.7.7.7]
  holA (KPNIH32_07850): DNA polymerase III subunit delta [K02340; EC 2.7.7.7]
  KPNIH32_10225: DNA polymerase III subunit delta' [K02341; EC 2.7.7.7]
  KPNIH32_05055: DNA polymerase III subunit epsilon [K02342; EC 2.7.7.7]
  KPNIH32_17005: DNA polymerase III subunit theta [K02345; EC 2.7.7.7]
  KPNIH32_27770: DNA polymerase III subunit theta [K02345; EC 2.7.7.7]
  KPNIH32_28880: DNA polymerase III subunit theta [K02345; EC 2.7.7.7]
  KPNIH32_02800: DNA polymerase III subunit chi [K02339; EC 2.7.7.7]
  KPNIH32_03670: DNA polymerase III subunit psi [K02344; EC 2.7.7.7]
  ligA (KPNIH32_19665): NAD-dependent DNA ligase LigA [K01972; EC 6.5.1.2]
  ligB (KPNIH32_26870): NAD-dependent DNA ligase LigB [K01972; EC 6.5.1.2]
  KPNIH32_08960: DNA adenine methylase [K06223; EC 2.1.1.72]
  KPNIH32_21085: DNA adenine methylase [K06223; EC 2.1.1.72]
  KPNIH32_25625: DNA adenine methylase [K06223; EC 2.1.1.72]

This pathway is Mismatch repair - Klebsiella pneumoniae subsp. pneumoniae KPNIH32.
KEGG pathway kpg03430
Class: Genetic Information Processing > Replication and repair
